Path2Models BMID000000141251: Pyrimidine metabolism
Organism: Acetobacter pasteurianus IFO 3283-03
42 reactions and 42 genes.
The model assigns no subsystems; reactions are grouped by the KEGG pathway of their KEGG reaction, so a group may be only a fragment of its pathway. Arrows are two-way because the pipeline did not curate directions.

reaction | equation | compartment | EC | gene rule | PMID
ATP:UMP phosphotransferase | UDP + ADP <=> ATP + UMP(2-) | intracellular | 2.7.4.14, 2.7.4.22, 2.7.4.25, 2.7.4.4 | APA03_06500 or APA03_00590 | -
UMP:diphosphate phospho-alpha-D-ribosyltransferase | uracil + 5-phosphoribosyl diphosphate <=> diphosphate(3-) + UMP(2-) | intracellular | 2.4.2.9 | APA03_17660 | -
Orotidine-5'-phosphate:diphosphate phospho-alpha-D-ribosyl-transferase | orotate + 5-phosphoribosyl diphosphate <=> diphosphate(3-) + orotidine 5'-phosphate(3-) | intracellular | 2.4.2.10 | APA03_10650 | -
orotidine-5'-phosphate carboxy-lyase (UMP-forming) | H(+) + orotidine 5'-phosphate(3-) <=> CO(2) + UMP(2-) | intracellular | 4.1.1.23 | APA03_21740 | -
UDP-glucose glucophosphohydrolase | H2O + UDP-D-glucose(2-) <=> 2 H(+) + UMP(2-) + alpha-D-glucose 1-phosphate(2-) | intracellular | 3.6.1.45, 3.6.1.8, 3.6.1.9 | APA03_03320 | -
Uridine triphosphate pyrophosphohydrolase | H(+) + diphosphate(3-) + UMP(2-) <=> UTP (3-) + H2O | intracellular | 3.1.3.31, 3.1.4.1, 3.6.1.19, 3.6.1.23, 3.6.1.8, 3.6.1.9 | APA03_03320 or APA03_00620 | -
UTP:RNA uridylyltransferase | diphosphate(3-) + A 3'-phosphopolynucleotide <=> UTP (3-) + A 3'-phosphopolynucleotide | intracellular | 2.7.7.48, 2.7.7.52, 2.7.7.6 | APA03_06440 or APA03_09270 or APA03_09280 or APA03_09552 | -
polyribonucleotide:phosphate uridylyltransferase | UDP + A 3'-phosphopolynucleotide <=> A 3'-phosphopolynucleotide + phosphate | intracellular | 2.7.7.8 | APA03_24350 | -
CTP:RNA cytidylyltransferase (DNA-directed) | A 3'-phosphopolynucleotide + CTP(3-) <=> diphosphate(3-) + A 3'-phosphopolynucleotide | intracellular | 2.7.7.48, 2.7.7.6 | APA03_06440 or APA03_09270 or APA03_09280 or APA03_09552 | -
polyribonucleotide:phosphate cytidylyltransferase | CDP + A 3'-phosphopolynucleotide <=> A 3'-phosphopolynucleotide + phosphate | intracellular | 2.7.7.8 | APA03_24350 | -
Deoxycytidine triphosphate:DNA deoxynucleotidyltransferase (DNA-directed) | diphosphate(3-) + DNA <=> dCTP(3-) + DNA | intracellular | 2.7.7.7 | APA03_00520 or APA03_07220 or APA03_08710 or APA03_11460 or APA03_12310 or APA03_19490 or APA03_21430 or APA03_25500 | -
ATP:dCDP phosphotransferase | H(+) + ATP + dCDP <=> dCTP(3-) + ADP | intracellular | 2.7.4.6 | APA03_19610 | -
dCTP aminohydrolase | H(+) + H2O + dCTP(3-) <=> NH4(+) + dUTP(3-) | intracellular | 3.5.4.13, 3.5.4.14 | APA03_03890 | -
dUTP nucleotidohydrolase | H2O + dUTP(3-) <=> H(+) + diphosphate(3-) + dUMP | intracellular | 3.6.1.19, 3.6.1.23 | APA03_12370 or APA03_00620 | -
5,10-methylenetetrahydrofolate,NADPH:dUMP C-methyltransferase | H(+) + (6R)-5,10-methylenetetrahydrofolate + dUMP + NADPH <=> dTMP + NADP(+) + (6S)-5,6,7,8-tetrahydrofolate | intracellular | 2.1.1.148 | APA03_24920 | -
ATP:dTMP phosphotransferase | dTDP + ADP <=> dTMP + ATP | intracellular | 2.7.4.12, 2.7.4.9 | APA03_11450 | -
NADPH:oxidized-thioredoxin oxidoreductase | H(+) + thioredoxin disulfide + NADPH <=> thioredoxin + NADP(+) | intracellular | 1.6.4.5, 1.8.1.9 | APA03_06240 or APA03_16900 | -
3-hydroxypropionate:NADP+ oxidoreductase | H(+) + 3-oxopropanoate + NADPH <=> NADP(+) + 3-hydroxypropanoate | intracellular | 1.1.1.-, 1.1.1.298 | APA03_05540 or APA03_00160 | -
2'-Deoxyuridine 5'-diphosphate:oxidized-thioredoxin 2'-oxidoreductase | thioredoxin + UDP <=> thioredoxin disulfide + H2O + dUDP | intracellular | 1.17.4.1 | APA03_10600 or APA03_10610 | -
ATP:dUDP phosphotransferase | H(+) + ATP + dUDP <=> dUTP(3-) + ADP | intracellular | 2.7.4.6 | APA03_19610 | -
ATP:dUMP phosphotransferase | dUDP + ADP <=> dUMP + ATP | intracellular | 2.7.4.14, 2.7.4.22, 2.7.4.25, 2.7.4.4, 2.7.4.9, 2.7.4.- | APA03_11450 | -
2'-Deoxycytidine diphosphate:oxidized-thioredoxin 2'-oxidoreductase | thioredoxin + CDP <=> thioredoxin disulfide + H2O + dCDP | intracellular | 1.17.4.1 | APA03_10600 or APA03_10610 | -
ATP:dCMP phosphotransferase | dCDP + ADP <=> dCMP(2-) + ATP | intracellular | 2.7.4.14, 2.7.4.25, 2.7.4.- | APA03_00590 | -
dCDP nucleotidohydrolase | H2O + dCDP <=> H(+) + dCMP(2-) + phosphate | intracellular | 3.6.1.12, 3.6.1.15, 3.6.1.19, 3.6.1.6, 3.6.1.9 | APA03_00590 | -
deoxythymidine triphosphate:DNA deoxynucleotidyltransferase (DNA-directed) | diphosphate(3-) + DNA <=> dTTP(3-) + DNA | intracellular | 2.7.7.7 | APA03_00520 or APA03_07220 or APA03_08710 or APA03_11460 or APA03_12310 or APA03_19490 or APA03_21430 or APA03_25500 | -
ATP:dTDP phosphotransferase | H(+) + dTDP + ATP <=> dTTP(3-) + ADP | intracellular | 2.7.4.6 | APA03_19610 | -
CTP diphosphohydrolase (diphosphate-forming) | H2O + CTP(3-) <=> H(+) + diphosphate(3-) + CMP | intracellular | 3.6.1.-, 3.6.1.19, 3.6.1.8 | APA03_03320 | -
CTP aminohydrolase | H(+) + H2O + CTP(3-) <=> UTP (3-) + NH4(+) | intracellular | 3.5.4.13 | APA03_03890 | -
UTP:ammonia ligase (ADP-forming) | 2 H(+) + CTP(3-) + ADP + phosphate <=> UTP (3-) + NH4(+) + ATP | intracellular | 6.3.4.2 | APA03_12270 | -
ATP:UDP phosphotransferase | H(+) + UDP + ATP <=> UTP (3-) + ADP | intracellular | 2.7.4.6 | APA03_19610 | -
UTP:L-glutamine amido-ligase (ADP-forming) | 2 H(+) + CTP(3-) + ADP + L-glutamate + phosphate <=> UTP (3-) + H2O + ATP + L-glutamine zwitterion | intracellular | 6.3.4.2 | APA03_12270 | -
hydrogen-carbonate:L-glutamine amido-ligase (ADP-forming, carbamate-phosphorylating) | H2O + 2 ATP + L-glutamine zwitterion + bicarbonate <=> 2 H(+) + carbamoyl phosphate(2-) + 2 ADP + L-glutamate + phosphate | intracellular | 6.3.5.5 | APA03_09870 or APA03_09880 | -
carbamoyl-phosphate:L-aspartate carbamoyltransferase | H(+) + N-carbamoyl-L-aspartate(2-) + phosphate <=> carbamoyl phosphate(2-) + L-aspartate(1-) | intracellular | 2.1.3.2 | APA03_07610 | -
(S)-dihydroorotate:fumarate oxidoreductase | orotate + succinate(2-) <=> (S)-dihydroorotate + fumarate(2-) | intracellular | 1.3.98.1 | APA03_02520 or APA03_14720 | -
(S)-dihydroorotate amidohydrolase | H2O + (S)-dihydroorotate <=> H(+) + N-carbamoyl-L-aspartate(2-) | intracellular | 3.5.2.3 | APA03_01040 or APA03_07600 | -
(S)-dihydroorotate:quinone oxidoreductase | orotate + a quinol <=> a quinone + (S)-dihydroorotate | intracellular | 1.3.5.2 | APA03_02520 or APA03_14720 | -
(S)-dihydroorotate:NAD+ oxidoreductase | H(+) + NADH(2-) + orotate <=> (S)-dihydroorotate + NAD(+) | intracellular | 1.3.1.14, 1.3.3.2, 1.3.99.11 | APA03_02520 or APA03_14720 | -
5,6-Dihydrouracil amidohydrolase | H2O + 5,6-dihydrouracil <=> H(+) + N-carbamoyl-beta-alaninate | intracellular | 3.5.2.2 | APA03_21680 | -
ATP:CDP phosphotransferase | H(+) + CDP + ATP <=> CTP(3-) + ADP | intracellular | 2.7.4.3, 2.7.4.6 | APA03_19610 | -
ATP:CMP phosphotransferase | CDP + ADP <=> ATP + CMP | intracellular | 2.7.4.14, 2.7.4.25, 2.7.4.3 | APA03_00590 | -
5,6-Dihydrothymine amidohydrolase | H2O + 5,6-dihydrothymine <=> H(+) + 3-ureido-isobutyrate | intracellular | 3.5.2.2 | APA03_21680 | -
uracil,FMNH2:oxygen oxidoreductase (uracil hydroxylating, ring-opening) | H(+) + (Z)-3-ureidoacrylate peracid + flavin mononucleotide <=> uracil + FMNH2 + dioxygen | intracellular | 1.14.99.46 | APA03_14130 or APA03_22600 | -